One subsystem of Path2Models BMID000000140391, a genome-scale metabolic model of Hippea maritima (strain ATCC 700847 / DSM 10411 / MH2): 38 reactions and 52 genes.
The model assigns no subsystems; reactions are grouped by the KEGG pathway of their KEGG reaction, so a group may be only a fragment of its pathway. Arrows are two-way because the pipeline did not curate directions.

1. 2-(Nomega-L-arginino)succinate arginine-lyase (fumarate-forming), EC 4.3.2.1
   L-argininium(1+) + fumarate(2-) <-> (N(omega)-L-arginino)succinate(1-)  (intracellular)
   Genes: Hipma_0862 or MetaCyc_GHVE_893_MONOMER

2. L-Citrulline:L-aspartate ligase (AMP-forming), EC 6.3.4.5
   H(+) + diphosphate(3-) + AMP + (N(omega)-L-arginino)succinate(1-) <-> L-citrulline zwitterion + ATP + L-aspartate(1-)  (intracellular)
   Genes: Hipma_0120 or MetaCyc_GHVE_121_MONOMER

3. Carbamoyl-phosphate:L-ornithine carbamoyltransferase, EC 2.1.3.3
   H(+) + L-citrulline zwitterion + phosphate <-> L-ornithinium(1+) + carbamoyl phosphate(2-)  (intracellular)
   Genes: Hipma_0121 or MetaCyc_GHVE_122_MONOMER

4. N2-Acetyl-L-ornithine:L-glutamate N-acetyltransferase, EC 2.3.1.35
   L-ornithinium(1+) + N-acetyl-L-glutamate(2-) <-> N(2)-acetyl-L-ornithine zwitterion + L-glutamate  (intracellular)
   Genes: Hipma_0211 or MetaCyc_GHVE_216_MONOMER

5. N2-Acetyl-L-ornithine:2-oxoglutarate aminotransferase, EC 2.6.1.11
   2-oxoglutarate + N(2)-acetyl-L-ornithine zwitterion <-> 2-acetamido-5-oxopentanoate + L-glutamate  (intracellular)
   Genes: Hipma_0244 or MetaCyc_GHVE_249_MONOMER

6. N-acetyl-L-glutamate-5-semialdehyde:NADP+ 5-oxidoreductase (phosphrylating), EC 1.2.1.38
   H(+) + N-acetyl-L-gamma-glutamyl phosphate(3-) + NADPH <-> 2-acetamido-5-oxopentanoate + NADP(+) + phosphate  (intracellular)
   Genes: Hipma_0210 or MetaCyc_GHVE_215_MONOMER

7. (S)-1-pyrroline-5-carboxylate:NADP+ oxidoreductase, EC 1.5.1.12
   2 H2O + (S)-1-pyrroline-5-carboxylate + NADP(+) <-> H(+) + NADPH + L-glutamate  (intracellular)
   Genes: Hipma_1679 or MetaCyc_GHVE_1737_MONOMER

8. L-glutamate:NAD+ oxidoreductase (deaminating), EC 1.4.1.2, 1.4.1.3, 1.4.1.4
   H2O + NAD(+) + L-glutamate <-> H(+) + NADH(2-) + NH4(+) + 2-oxoglutarate  (intracellular)
   Genes: Hipma_0217 or Hipma_0231 or Hipma_1025 or Hipma_1397 or Hipma_1527 or MetaCyc_GHVE_222_MONOMER

9. L-erythro-4-hydroxyglutamate:2-oxoglutarate aminotransferase, EC 2.6.1.1, 2.6.1.23
   2-oxoglutarate + 4-hydroxy-L-glutamate(1-) <-> L-glutamate + D-4-hydroxy-2-oxoglutarate  (intracellular)
   Genes: Hipma_1025 or Hipma_1397 or Hipma_1527

10. D-Aspartate:2-oxoglutarate aminotransferase, EC 2.6.1.21
   4-hydroxy-L-glutamate(1-) + oxaloacetate <-> D-4-hydroxy-2-oxoglutarate + D-aspartate(1-)  (intracellular)
   Genes: Hipma_1025 or Hipma_1397 or Hipma_1527

11. L-Glutamate:ammonia ligase (ADP-forming), EC 6.3.1.2
   H(+) + L-glutamine zwitterion + ADP + phosphate <-> NH4(+) + ATP + L-glutamate  (intracellular)
   Genes: Hipma_0623 or MetaCyc_GHVE_645_MONOMER

12. (S)-1-pyrroline-5-carboxylate:NAD+ oxidoreductase, EC 1.5.1.-, 1.5.1.12
   2 H2O + (S)-1-pyrroline-5-carboxylate + NAD(+) <-> H(+) + NADH(2-) + L-glutamate  (intracellular)
   Genes: Hipma_1679

13. acetyl-CoA:L-glutamate N-acetyltransferase, EC 2.1.4.1, 2.3.1.1
   H(+) + CoA + N-acetyl-L-glutamate(2-) <-> acetyl-CoA(4-) + L-glutamate  (intracellular)
   Genes: Hipma_0211 or Hipma_1490 or MetaCyc_GHVE_216_MONOMER

14. L-Glutamate 5-semialdehyde:NAD+ oxidoreductase, EC 1.5.1.12
   H2O + L-glutamic 5-semialdehyde zwitterion + NAD(+) <-> 2 H(+) + NADH(2-) + L-glutamate  (intracellular)
   Genes: Hipma_1679

15. ATP:L-glutamate 5-phosphotransferase, EC 2.7.2.11
   ATP + L-glutamate <-> L-gamma-glutamyl phosphate(2-) + ADP  (intracellular)
   Genes: Hipma_0289 or MetaCyc_GHVE_301_MONOMER

16. L-glutamate-5-semialdehyde:NADP+ 5-oxidoreductase (phosphorylating), EC 1.2.1.41
   H(+) + L-gamma-glutamyl phosphate(2-) + NADPH <-> L-glutamic 5-semialdehyde zwitterion + NADP(+) + phosphate  (intracellular)
   Genes: Hipma_0288 or MetaCyc_GHVE_300_MONOMER

17. R03314
   H(+) + H2O + (S)-1-pyrroline-5-carboxylate <-> L-glutamic 5-semialdehyde zwitterion  (intracellular)

18. L-Proline:NADP+ 5-oxidoreductase, EC 1.5.1.2
   2 H(+) + (S)-1-pyrroline-5-carboxylate + NADPH <-> L-proline + NADP(+)  (intracellular)
   Genes: Hipma_1080 or Hipma_1680 or MetaCyc_GHVE_1118_MONOMER

19. trans-4-Hydroxy-L-proline:NADP+ 5-oxidoreductase, EC 1.5.1.12, 1.5.1.2
   H(+) + H(+) + NADPH + 1-pyrroline-3-hydroxy-5-carboxylate <-> NADP(+) + trans-4-hydroxy-L-proline zwitterion  (intracellular)
   Genes: Hipma_1080

20. trans-4-Hydroxy-L-proline:NAD+ 5-oxidoreductase, EC 1.5.1.12, 1.5.1.2
   H(+) + H(+) + NADH(2-) + 1-pyrroline-3-hydroxy-5-carboxylate <-> NAD(+) + trans-4-hydroxy-L-proline zwitterion  (intracellular)
   Genes: Hipma_1080

21. trans-4-Hydroxy-L-proline:(acceptor) oxidoreductase, EC 1.5.-.-, 1.5.1.12, 1.5.99.8
   H(+) + FADH2 + 1-pyrroline-3-hydroxy-5-carboxylate <-> trans-4-hydroxy-L-proline zwitterion + FAD  (intracellular)
   Genes: Hipma_1080

22. L-Proline:NAD+ 5-oxidoreductase, EC 1.5.1.2, 1.5.99.8
   H(+) + H(+) + NADH(2-) + (S)-1-pyrroline-5-carboxylate <-> L-proline + NAD(+)  (intracellular)
   Genes: Hipma_1080 or Hipma_1680

23. L-1-Pyrroline-3-hydroxy-5-carboxylate:NAD+ oxidoreductase, EC 1.5.1.-, 1.5.1.12
   2 H2O + NAD(+) + 1-pyrroline-3-hydroxy-5-carboxylate <-> H(+) + NADH(2-) + 4-hydroxy-L-glutamate(1-)  (intracellular)
   Genes: Hipma_1679 or MetaCyc_GHVE_1737_MONOMER

24. L-1-Pyrroline-3-hydroxy-5-carboxylate:NADP+ oxidoreductase, EC 1.5.1.12
   2 H2O + NADP(+) + 1-pyrroline-3-hydroxy-5-carboxylate <-> H(+) + 4-hydroxy-L-glutamate(1-) + NADPH  (intracellular)
   Genes: Hipma_1679

25. L-erythro-4-Hydroxyglutamate:NAD+ oxidoreductase, EC 1.5.1.12, 1.5.99.8
   H2O + L-4-hydroxyglutamate semialdehyde + NAD(+) <-> 2 H(+) + NADH(2-) + 4-hydroxy-L-glutamate(1-)  (intracellular)
   Genes: Hipma_1679 or Hipma_1680

26. L-proline:(acceptor) oxidoreductase, EC 1.5.99.8
   H(+) + AH2 + (S)-1-pyrroline-5-carboxylate <-> L-proline + an oxidized electron acceptor  (intracellular)
   Genes: Hipma_1680 or Hipma_1080 or MetaCyc_GHVE_1738_MONOMER

27. L-Glutamate:NADP+ oxidoreductase (deaminating), EC 1.4.1.13, 1.4.1.2, 1.4.1.3, 1.4.1.4
   H2O + NADP(+) + L-glutamate <-> H(+) + NH4(+) + 2-oxoglutarate + NADPH  (intracellular)
   Genes: Hipma_0217 or Hipma_0231 or Hipma_1025 or Hipma_1397 or Hipma_1527 or MetaCyc_GHVE_236_MONOMER or MetaCyc_GHVE_1546_MONOMER

28. L-Glutamine amidohydrolase, EC 1.4.1.13, 1.4.7.1, 3.5.1.2, 3.5.1.38, 4.3.3.6, 6.3.5.4, 6.3.5.5
   H2O + L-glutamine zwitterion <-> NH4(+) + L-glutamate  (intracellular)
   Genes: Hipma_0623 or MetaCyc_GHVE_236_MONOMER or MetaCyc_GHVE_1014_MONOMER or MetaCyc_GHVE_1546_MONOMER

29. Carbon-dioxide:ammonia ligase (ADP-forming,carbamate-phosphorylating), EC 6.3.4.16
   3 H(+) + carbamoyl phosphate(2-) + 2 ADP + phosphate <-> CO(2) + NH4(+) + H2O + 2 ATP  (intracellular)
   Genes: MetaCyc_GHVE_1223_MONOMER

30. S-adenosyl-L-methionine carboxy-lyase [(5-deoxy-5-adenosyl)(3-aminopropyl)methylsulfonium-forming], EC 4.1.1.50
   H(+) + S-adenosyl-L-methionine <-> CO(2) + S-adenosylmethioninaminium  (intracellular)
   Genes: Hipma_0370 or Hipma_0391 or MetaCyc_GHVE_384_MONOMER or MetaCyc_GHVE_405_MONOMER

31. S-adenosylmethioninamine:putrescine 3-aminopropyltransferase, EC 2.5.1.16
   H(+) + spermidine(3+) + 5'-S-methyl-5'-thioadenosine <-> putrescine + S-adenosylmethioninaminium  (intracellular)
   Genes: Hipma_1529 or MetaCyc_GHVE_1586_MONOMER

32. S-adenosylmethioninamine:spermidine 3-aminopropyltransferase, EC 2.5.1.16, 2.5.1.22
   H(+) + 5'-S-methyl-5'-thioadenosine + spermine(4+) <-> spermidine(3+) + S-adenosylmethioninaminium  (intracellular)
   Genes: Hipma_1529

33. Agmatine amidinohydrolase, EC 3.5.3.11
   H2O + agmatinium(2+) <-> urea + putrescine  (intracellular)
   Genes: Hipma_0368 or MetaCyc_GHVE_382_MONOMER

34. L-arginine carboxy-lyase (agmatine-forming), EC 4.1.1.19
   H(+) + L-argininium(1+) <-> CO(2) + agmatinium(2+)  (intracellular)
   Genes: Hipma_0369 or Hipma_0390 or MetaCyc_GHVE_383_MONOMER or MetaCyc_GHVE_404_MONOMER

35. ATP:carbamate phosphotransferase, EC 2.7.2.2
   2 H(+) + carbamoyl phosphate(2-) + ADP <-> CO(2) + NH4(+) + ATP  (intracellular)

36. N2-Acetyl-L-ornithine amidohydrolase, EC 3.5.1.14, 3.5.1.16
   H2O + N(2)-acetyl-L-ornithine zwitterion <-> L-ornithinium(1+) + acetate  (intracellular)
   Genes: Hipma_0211 or MetaCyc_GHVE_1428_MONOMER

37. ATP:N-acetyl-L-glutamate 5-phosphotransferase, EC 2.7.2.8
   ATP + N-acetyl-L-glutamate(2-) <-> N-acetyl-L-gamma-glutamyl phosphate(3-) + ADP  (intracellular)
   Genes: Hipma_1471 or MetaCyc_GHVE_1527_MONOMER

38. N-Methylimidazolidine-2,4-dione amidohydrolase (ATP-hydrolysing), EC 3.5.2.14
   2 H(+) + N-carbamoylsarcosinate + ADP + phosphate <-> N-methylhydantoin + 2 H2O + ATP  (intracellular)
   Genes: Hipma_0529 or Hipma_0530

Subsystem: Arginine and proline metabolism